One subsystem of 102611.3 (emmamglass/PATHGENN), a genome-scale metabolic model of Helicobacter pylori J166: 14 reactions and 15 genes.
The model file names no subsystems; reactions are grouped by the subsystem or pathway that their identifiers have in BiGG, VMH, KEGG or MetaCyc, so a group may be only a fragment of its pathway.
The model names genes by KEGG entries, such as hpi:hp908_0615. These are probably homologs, not this organism's own genes.

1. RXN-10642, EC 4.1.1.37
   UroporphyrinogenI + 4 H+ => CoproporphyrinogenI + 4 CO2  (cytosol)
   Genes: hpi:hp908_0615

2. Atp-Dependent Ferredoxin:Protochlorophyllide-A 7,8-Oxidoreductase, EC 1.18.-.-, 1.3.7.7
   Protochlorophyllide + H2O + ATP + H+ <=> Chlorophyllide + ADP + Phosphate  (cytosol)
   Genes: bro:BRAD285_5759

3. Anaerobic Cobalt Chelatase, EC 4.99.1.3
   Co2+ + Sirohydrochlorin <=> Cobalt-precorrin 2 + 2 H+  (cytosol)
   Genes: kal:KALB_1452

4. S-Adenosyl-L-Methionine:Cobalt-Precorrin-5B (C1)-Methyltransferase, EC 2.1.1.195
   Cobalt-precorrin 5B + S-Adenosyl-L-methionine <=> Cobalt-precorrin 6 + S-Adenosyl-homocysteine + H+  (cytosol)
   Genes: pth:PTH_0951 or fpra:CG447_11805

5. Magnesium-protoporphyrin IX chelatase, EC 6.6.1.1
   Mg + Protoporphyrin + H2O + ATP <=> Mg-protoporphyrin IX + ADP + Phosphate + 3 H+  (cytosol)
   Genes: alh:G6N82_11390

6. Ferroxidase, Iron Ii:Oxygen Oxidoreductase, EC 1.16.3.1
   4 Fe2+ + O2 + 4 H+ <=> 4 fe3 + 2 H2O  (cytosol)
   Genes: min:Minf_0406

7. (S)-4-Amino-5-oxopentanoate 4,5-aminomutase, EC 5.4.3.8
   L-Glutamate1-semialdehyde <=> 5-Aminolevulinate  (cytosol)
   Genes: hpl:HPB8_1256

8. 5-Aminolevulinate hydro-lyase(adding 5-aminolevulinate and, EC 4.2.1.24
   2 5-Aminolevulinate => 2 H2O + H+ + Porphobilinogen  (cytosol)
   Genes: hes:HPSA_00830

9. (4-[2-carboxyethyl]-3-[carboxymethyl]pyrrol-2-yl)methyltransferase (hydrolysing), EC 2.5.1.61, 4.3.1.8
   4 Porphobilinogen + H2O => 4 NH3 + Hydroxymethylbilane  (cytosol)
   Genes: heb:U063_0579

10. Hydroxymethylbilane hydro-lyase(cyclizing), EC 4.2.1.75
   Hydroxymethylbilane <=> H2O + UroporphyrinogenIII  (cytosol)
   Genes: hpl:HPB8_261

11. Uroporphyrinogen Iii Decarboxylase, EC 4.1.1.37
   UroporphyrinogenIII + 4 H+ => 4 CO2 + CoproporphyrinogenIII  (cytosol)
   Genes: hpi:hp908_0615

12. Coproporphyrinogen-Iii:S-Adenosyl-L-Methionine Oxidoreductase(Decarboxylating), EC 1.3.98.3, 1.3.99.22
   2 S-Adenosyl-L-methionine + CoproporphyrinogenIII <=> 2 L-Methionine + ProtoporphyrinogenIX + 2 5'-Deoxyadenosine + 2 CO2  (cytosol)
   Genes: hpa:HPAG1_0650 or hph:HPLT_06135

13. FCLT, EC 4.99.1.1
   Protoporphyrin + Fe2+ <=> Heme + 2 H+  (cytosol)
   Genes: hpp:HPP12_1045

14. CobT, EC 2.4.2.21
   Dimethylbenzimidazole + Nicotinate ribonucleotide <=> alpha-Ribazole 5'-phosphate + H+ + Niacin  (cytosol)
   Genes: bpsa:BBU_1201

Genes: hpi:hp908_0615, hpl:HPB8_261, heb:U063_0579, bro:BRAD285_5759, hpa:HPAG1_0650, hph:HPLT_06135, kal:KALB_1452, pth:PTH_0951, fpra:CG447_11805, alh:G6N82_11390, min:Minf_0406, hpl:HPB8_1256, hpp:HPP12_1045, bpsa:BBU_1201, hes:HPSA_00830

Subsystem: Porphyrin and chlorophyll metabolism